Path2Models BMID000000141996: Limonene and pinene degradation
Organism: Shewanella baltica (strain OS223)
3 reactions and 3 genes.
The model assigns no subsystems; reactions are grouped by the KEGG pathway of their KEGG reaction, so a group may be only a fragment of its pathway. Arrows are two-way because the pipeline did not curate directions.

1. Aldehyde:NAD+ oxidoreductase (MNXR4546_i), EC 1.2.1.3
   H2O + perillyl aldehyde + NAD(+) <-> 2 H(+) + NADH(2-) + perillate  (intracellular)
   Genes: Sbal223_0252

2. trans-2-Methyl-5-isopropylhexa-2,5-dienoyl-CoA hydro-lyase (MNXR4971_i), EC 4.2.1.17
   3-Hydroxy-2,6-dimethyl-5-methylene-heptanoyl-CoA <-> trans-2-Methyl-5-isopropylhexa-2,5-dienoyl-CoA + H2O  (intracellular)
   Genes: Sbal223_0020 or Sbal223_1598

3. cis-2-Methyl-5-isopropylhexa-2,5-dienoyl-CoA hydro-lyase (MNXR1023_i), EC 4.2.1.17
   3-Hydroxy-2,6-dimethyl-5-methylene-heptanoyl-CoA <-> cis-2-Methyl-5-isopropylhexa-2,5-dienoyl-CoA + H2O  (intracellular)
   Genes: Sbal223_0020 or Sbal223_1598

Genes: Sbal223_0252, Sbal223_0020, Sbal223_1598